Valine, leucine and isoleucine degradation in Latilactobacillus graminis DSM 20719
Subsystem of Lactobacillus graminis DSM 20719 (Tjmoutinho/Lactobacillus), a genome-scale metabolic model of Latilactobacillus graminis DSM 20719. It holds 3 reactions and 1 gene.
The model file names no subsystems; reactions are grouped by the subsystem or pathway that their identifiers have in BiGG, VMH, KEGG or MetaCyc, so a group may be only a fragment of its pathway.

1. acetyl-CoA:propanoyl-CoA 2-C-acetyltransferase (rxn00676_c), EC 2.3.1.16, 2.3.1.9
   Acetyl-CoA + Propionyl-CoA <=> CoA + 2-Methylacetoacetyl-CoA  (cytosol)
   Genes: 1423752_._3_._peg_._1650

2. L-Isoleucine:2-oxoglutarate aminotransferase (rxn01575_c), EC 2.6.1.42
   2-Oxoglutarate + L-Isoleucine => L-Glutamate + 3MOP  (cytosol)

3. L-Leucine:2-oxoglutarate aminotransferase (rxn00806_c), EC 2.6.1.42, 2.6.1.6, 2.6.1.67
   2-Oxoglutarate + L-Leucine => L-Glutamate + 4MOP  (cytosol)